One subsystem of model_modified (SysBioChalmers/EnzymeConstrained_humanModels), a genome-scale metabolic model of Homo sapiens: 26 reactions and 18 genes.

- H+ + phenylalanine => CO2 + phenethylamine in the cytosol. HMR_4681 (EC 4.1.1.28), encoded by DDC.
- H2O + O2 + phenethylamine => H+ + H2O2 + NH3 + phenylacetaldehyde in the cytosol. HMR_4682 (EC 1.4.3.4, 1.4.3.21), encoded by AOC1 or AOC3 or AOC2.
- H2O + NAD+ + phenylacetaldehyde => 2 H+ + NADH + phenylacetate in the cytosol. HMR_4683 (EC 1.2.1.5, 1.2.1.39), encoded by ALDH3B1 or ALDH1A3. PMID 15230339.
- 2 H+ + NADPH + phenylacetate <=> H2O + NADP+ + phenylacetaldehyde in the cytosol. HMR_4686 (EC 1.2.1.5), encoded by ALDH3B1 or ALDH1A3. PMID 17379813, 18621017.
- dopamine + PAPS => dopamine-3-O-sulfate + H+ + PAP in the cytosol. HMR_7689 (EC 2.8.2.1), encoded by SULT1A1 or SULT1A4 or SULT1A3.
- noradrenaline + PAPS => H+ + norepinephrine sulfate + PAP in the cytosol. HMR_8094, encoded by SULT1A3.
- H2O + methylamine + O2 => formaldehyde + H+ + H2O2 + NH3 in the cytosol. HMR_8529 (EC 1.4.3.6, 1.4.3.21, 1.4.3.22), encoded by AOC1 or AOC3 or AOC2.
- formaldehyde + GSH <=> hydroxymethylglutathione in the cytosol. HMR_3935 (EC 4.4.1.22), encoded by HMGCL.
- formaldehyde + GSH + NAD+ <=> formylglutathione + H+ + NADH in the cytosol. HMR_8530 (EC 1.1.1.1), encoded by ADH5.
- PAPS + triiodothyronine => 3,5,3-triiodothyronine-4-sulfate + H+ + PAP in the cytosol. HMR_8534 (EC 2.8.2.1), encoded by SULT1A1 or SULT1A4 or SULT1A3.
- PAPS + tyramine => H+ + PAP + tyramine-O-sulfate in the cytosol. HMR_8535 (EC 2.8.2.1), encoded by SULT1A1 or SULT1A4 or SULT1A3.
- H2O + methylamine + O2 => formaldehyde + H2O2 + NH4+ in the cytosol. Methylamine Oxidase (EC 1.4.3.6), encoded by AOC1 or AOC3 or AOC2. PMID 11136547, 14715500, 9131641.
- H+ + L-dopachrome + NADH <=> 2-carboxy-2,3-dihydro-5,6-dihydroxyindole + NAD+ in the cytosol. RE3198, no gene assigned. PMID 11744399.
- 3-O-methyldopa + AKG <=> glutamate + Vanilpyruvic Acid in the cytosol. Formation of Vanilpyruvic Acid from Vanilalanine (EC 2.6.1.2), encoded by GPT2.
- dopamine + PAPS => H+ + PAP + Dopamine 4-O-Sulphate in the cytosol. Dopamine 4-O-Sulfotransferase (EC 2.8.2.1), encoded by SULT1A1 or SULT1A3. PMID 23683503.
- dopamine + UDP-glucuronate => H+ + UDP + Dopamine-4-O-Glucuronide in the cytosol. Dopamine 4-O-Glucuronidation (EC 2.4.1.17), encoded by (CHPF and CHSY1) or CSGALNACT2. PMID 19116261.
- dopamine + UDP-glucuronate => H+ + UDP + Dopamine-3-O-Glucuronide in the cytosol. Dopamine 3-O-Glucuronidation (EC 2.4.1.17), encoded by (CHPF and CHSY1) or CSGALNACT2. PMID 23683503.
- 3,4-dihydroxyphenylacetaldehyde + H+ + NADPH => NADP+ + 3,4-Dihydroxyphenylethanol in the cytosol. 3, 4-Dihydroxyphenylethanol:NADP+ Reductase (EC 1.1.1.2), encoded by AKR1A1. PMID 10797558.
- H2O + NAD+ + phenylacetaldehyde => 2 H+ + NADH + phenylacetate in the mitochondria. HMR_4685 (EC 1.2.1.5, 1.2.1.39), encoded by ALDH3B1 or ALDH1A3. PMID 15230339.
- 2 H+ + NADPH + phenylacetate <=> H2O + NADP+ + phenylacetaldehyde in the mitochondria. HMR_4687 (EC 1.2.1.5), encoded by ALDH3B1 or ALDH1A3. PMID 17379813, 18621017.
- 2 H+ + H2O2 + 2 iodide => 2 H2O + iodine in the cytosol. HMR_6988 (EC 1.11.1.8), encoded by TPO.
- 3-iodo-L-tyrosine + iodine => 3,5-diiodo-L-tyrosine + H+ + iodide in the cytosol. HMR_8543 (EC 1.11.1.8), encoded by TPO.
- iodine + tyrosine => 3-iodo-L-tyrosine + H+ + iodide in the cytosol. HMR_8544 (EC 1.11.1.8), encoded by TPO.
- leukoaminochrome + O2 => H2O2 + 2,3-Dihydro-1H-Indole-5,6-Dione in the cytosol. Leukoaminochrome Autoxidation, no gene assigned. PMID 22966478.
- H+ + NADPH + 2,3-Dihydro-1H-Indole-5,6-Dione => leukoaminochrome + NADP+ in the cytosol. Dt-Diaphorase: NADP Quinone Oxireductase, encoded by NQO1. PMID 22966478.
- H+ + NADH + 2,3-Dihydro-1H-Indole-5,6-Dione => leukoaminochrome + NAD+ in the cytosol. Dt-Diaphorase: NAD Quinone Oxireductase, encoded by NQO1. PMID 22966478.

Genes: HMGCL, DDC, AOC1, AOC3, AOC2, ALDH3B1, ALDH1A3, TPO, SULT1A1, SULT1A4, SULT1A3, ADH5, GPT2, CHPF, CHSY1, CSGALNACT2, AKR1A1, NQO1

Subsystem: Tyrosine metabolism